Leukotriene metabolism in Homo sapiens (part 1 of 2)
Subsystem of blankName (saracardoso/Metabolic_Models), a genome-scale metabolic model of Homo sapiens. It holds 169 reactions and 205 genes.

1. MAR01084, EC 2.3.2.2
   H+ + leukotriene C4 -> 5-L-gamma-glutamyl + LTD4  (extracellular)
   Genes: GGT5 or GGT1 or GGTLC2 or GGT7 or GGT2P or GGTLC1 or GGT6
   Evidence: PMID 6122208 Closed in the default model.

2. MAR01085, EC 3.4.13.19
   H2O + LTD4 -> glycine + leukotriene E4  (extracellular)
   Genes: DPEP1 or DPEP3 or DPEP2
   Evidence: PMID 3563417, 6293969 Closed in the default model.

3. MAR01088, EC 2.3.1.-
   CoA + H+ + N-acetyl-LTE4 <-> acetyl-CoA + leukotriene E4  (cytosol)
   Genes: ZDHHC6 or HHAT or LPCAT2 or NAT14 or SH3GLB1 or ZDHHC8 or PNPLA3 or NAA10 or PORCN or ZDHHC15 or PLA2G15 or ZDHHC2 or YKT6 or NAT9 or NAA40 or LPCAT3 or NAA50 or NAA60 or LPGAT1 or MBOAT7 or PLAAT2 or NAT10 or ZDHHC4 or ESCO1 or MBOAT2 or NAT8 or LIPT1 or LPCAT1 or ZDHHC7 or ZDHHC5 or ZDHHC1 or ZDHHC12 or ZDHHC3 or ZDHHC19 or NAT16 or ZDHHC16 or ESCO2 or MBOAT1 or LCLAT1 or NAA20 or ZDHHC24 or ZDHHC14 or ZDHHC21 or LPCAT4 or ZDHHC13 or ZDHHC22 or MBOAT4 or ZDHHC20 or DGAT2L6 or ZDHHC23 or SATL1 or ZDHHC17 or ZDHHC9 or ZDHHC11 or GLYATL3 or ZDHHC18 or ZDHHC11B or NAA80
   Evidence: PMID 9870464, 9755286, 10833489, 9526099

4. MAR01087
   H+ + leukotriene E4 -> 11-trans-LTE4  (cytosol)

5. MAR01091, EC 2.3.1.-
   CoA + H+ + N-acetyl-LTE4 <-> acetyl-CoA + leukotriene E4  (nucleus)
   Genes: ZDHHC6 or HHAT or LPCAT2 or NAT14 or SH3GLB1 or ZDHHC8 or PNPLA3 or NAA10 or PORCN or ZDHHC15 or PLA2G15 or ZDHHC2 or YKT6 or NAT9 or NAA40 or LPCAT3 or NAA50 or NAA60 or LPGAT1 or MBOAT7 or PLAAT2 or NAT10 or ZDHHC4 or ESCO1 or MBOAT2 or NAT8 or LIPT1 or LPCAT1 or ZDHHC7 or ZDHHC5 or ZDHHC1 or ZDHHC12 or ZDHHC3 or ZDHHC19 or NAT16 or ZDHHC16 or ESCO2 or MBOAT1 or LCLAT1 or NAA20 or ZDHHC24 or ZDHHC14 or ZDHHC21 or LPCAT4 or ZDHHC13 or ZDHHC22 or MBOAT4 or ZDHHC20 or DGAT2L6 or ZDHHC23 or SATL1 or ZDHHC17 or ZDHHC9 or ZDHHC11 or GLYATL3 or ZDHHC18 or ZDHHC11B or NAA80
   Evidence: PMID 9870464, 9755286, 10833489, 9526099

6. MAR01093, EC 1.13.11.31, 1.13.11.34
   5,6-epoxytetraene + H2O + NADP+ <-> H+ + leukotriene A4 + NADPH + O2  (cytosol)
   Genes: ALOX5 or ALOX12
   Evidence: PMID 10224163, 9870464, 11323741

7. MAR01080, EC 3.3.2.6, 3.4.11.6
   H2O + leukotriene A4 -> leukotriene B4  (cytosol)
   Genes: LTA4H or RNPEP
   Evidence: PMID 6490615, 2995393

8. MAR01100, EC 1.1.1.184
   leukotriene B4 + NAD+ -> 12-keto-LTB4 + H+ + NADH  (cytosol)
   Genes: DHRS4 or CBR1 or CBR3
   Evidence: PMID 9862787, 11368003, 9799565

9. MAR01107, EC 1.14.13.30
   12-keto-LTB4 + H+ + NADPH + O2 -> 12-oxo-20-hydroxy-LTB4 + H2O + NADP+  (cytosol)
   Genes: CYP4F11 or CYP4F22 or CYP4F2 or CYP4F8 or CYP4F3
   Evidence: PMID 9799565, 9862787, 11368003

10. MAR01109, EC 1.14.13.30
   12-oxo-20-hydroxy-LTB4 + H+ + NADPH + O2 -> 12-oxo-20-dihydroxy-LTB4 + H2O + NADP+  (cytosol)
   Genes: CYP4F11 or CYP4F22 or CYP4F2 or CYP4F8 or CYP4F3
   Evidence: PMID 9799565, 9862787, 11368003

11. MAR01111, EC 1.14.13.30
   12-oxo-20-dihydroxy-LTB4 + H+ + NADPH + O2 -> 12-oxo-20-trihydroxy-LTB4 + H2O + NADP+  (cytosol)
   Genes: CYP4F11 or CYP4F22 or CYP4F2 or CYP4F8 or CYP4F3
   Evidence: PMID 9799565, 9862787, 11368003

12. MAR01114
   12-oxo-20-carboxy-LTB4 + H+ + H2O <-> 12-oxo-20-trihydroxy-LTB4  (cytosol)
   Evidence: PMID 9799565, 9862787, 11368003

13. MAR01113
   12,20-dioxo-LTB4 + H2O <-> 12-oxo-20-dihydroxy-LTB4  (cytosol)
   Evidence: PMID 9799565, 9862787, 11368003

14. MAR01119, EC 2.5.1.18
   12-keto-LTB4 + GSH <-> 12-oxo-c-LTB3  (cytosol)
   Genes: MGST1 or GSTO2 or GSTP1 or MGST2 or GSTT2 or GSTZ1 or GSTT2B or GSTM1 or GSTM5 or GSTM3 or MGST3 or PTGES or GSTO1 or HPGDS or GSTM4 or GSTA4 or GSTA3 or GSTA5 or GSTK1 or GSTM2 or GSTA1 or GSTA2
   Evidence: PMID 8244977

15. MAR01123, EC 1.1.1.184
   10,11-dihydro-12R-hydroxy-LTC4 + NADP+ <-> 12-oxo-c-LTB3 + H+ + NADPH  (cytosol)
   Genes: DHRS4 or CBR1 or CBR3
   Evidence: PMID 8244977

16. MAR01228, EC 1.3.1.-
   12-keto-LTB4 + H+ + NADH -> 10,11-dihydro-12-oxo-LTB4 + NAD+  (cytosol)
   Genes: PTGR1 or HSD17B12 or TECRL
   Evidence: PMID 9862787, 8244977 Closed in the default model.

17. MAR01231, EC 1.1.1.184
   10,11-dihydro-12-oxo-LTB4 + H+ + NADPH -> 10,11-dihydro-LTB4 + NADP+  (cytosol)
   Genes: DHRS4 or CBR1 or CBR3
   Evidence: PMID 9862787, 8244977

18. MAR01234, EC 1.14.13.30
   10,11-dihydro-LTB4 + H+ + NADPH + O2 -> 20-OH-10,11-dihydro-LTB4 + H2O + NADP+  (cytosol)
   Genes: CYP4F11 or CYP4F22 or CYP4F2 or CYP4F8 or CYP4F3
   Evidence: PMID 9862787, 8244977

19. MAR01236, EC 1.14.13.30
   20-OH-10,11-dihydro-LTB4 + H+ + NADPH + O2 -> 10,11-dihydro-20-dihydroxy-LTB4 + H2O + NADP+  (cytosol)
   Genes: CYP4F11 or CYP4F22 or CYP4F2 or CYP4F8 or CYP4F3
   Evidence: PMID 9862787, 8244977

20. MAR01238, EC 1.14.13.30
   10,11-dihydro-20-dihydroxy-LTB4 + H+ + NADPH + O2 -> 10,11-dihydro-20-trihydroxy-LTB4 + H2O + NADP+  (cytosol)
   Genes: CYP4F11 or CYP4F22 or CYP4F2 or CYP4F8 or CYP4F3
   Evidence: PMID 9862787, 8244977

21. MAR01241
   10,11-dihydro-20-trihydroxy-LTB4 <-> 20-COOH-10,11-dihydro-LTB4 + H+ + H2O  (cytosol)

22. MAR01244, EC 1.1.1.184
   20-COOH-10,11-dihydro-LTB4 + NADP+ -> 20-COOH-LTB4 + H+ + NADPH  (cytosol)
   Genes: DHRS4 or CBR1 or CBR3
   Evidence: PMID 9862787, 8847485

23. MAR01132, EC 1.2.1.3
   20-COOH-LTB4 + 2 H+ + NADH -> 20-oxo-LTB4 + H2O + NAD+  (cytosol)
   Genes: ALDH3A2 or ALDH2 or ALDH1B1 or ALDH9A1 or ALDH7A1
   Evidence: PMID 9799565, 9862787, 11368003 Closed in the default model.

24. MAR01248, EC 6.2.1.3
   20-COOH-LTB4 + ATP + CoA -> 20-CoA-20-oxo-LTB4 + AMP + PPi  (cytosol)
   Genes: ACSL4 or ACSBG1 or ACSL3 or ACSBG2 or SLC27A2 or ACSL1 or ACSL6 or ACSL5 or MEIKIN
   Evidence: PMID 9784915 Closed in the default model.

25. MAR01263, EC 6.2.1.3
   10,11-dihydro-LTB4-CoA + AMP + PPi <-> 10,11-dihydro-LTB4 + ATP + CoA  (cytosol)
   Genes: ACSL4 or ACSBG1 or ACSL3 or ACSBG2 or SLC27A2 or ACSL1 or ACSL6 or ACSL5 or MEIKIN
   Evidence: PMID 9784915

26. MAR01280, EC 1.1.1.184
   10,11-dihydro-12-epi-LTB4 + NADP+ <-> 10,11-dihydro-12-oxo-LTB4 + H+ + NADPH  (cytosol)
   Genes: DHRS4 or CBR1 or CBR3

27. MAR01126, EC 1.14.13.30
   H+ + leukotriene B4 + NADPH + O2 -> 20-OH-LTB4 + H2O + NADP+  (cytosol)
   Genes: CYP4F11 or CYP4F22 or CYP4F2 or CYP4F8 or CYP4F3

28. MAR01129, EC 1.1.1.1
   20-OH-LTB4 + NAD+ -> 20-oxo-LTB4 + H+ + NADH  (cytosol)
   Genes: ADHFE1 or ADH6 or ADH1A or ADH7 or ADH1B or ADH5 or ADH4 or ADH1C
   Evidence: PMID 9862787, 11368003, 9799565 Closed in the default model.

29. MAR01137, EC 1.14.13.30
   20-OH-LTB4 + H+ + NADPH + O2 -> 20-dihydroxy-LTB4 + H2O + NADP+  (cytosol)
   Genes: CYP4F11 or CYP4F22 or CYP4F2 or CYP4F8 or CYP4F3
   Evidence: PMID 9799565, 9862787, 11368003

30. MAR01139, EC 1.14.13.30
   20-dihydroxy-LTB4 + H+ + NADPH + O2 -> 20-trihydroxy-LTB4 + H2O + NADP+  (cytosol)
   Genes: CYP4F11 or CYP4F22 or CYP4F2 or CYP4F8 or CYP4F3
   Evidence: PMID 9799565, 9862787, 11368003

31. MAR01081, EC 4.4.1.20
   GSH + leukotriene A4 -> leukotriene C4  (cytosol)
   Genes: LTC4S
   Evidence: PMID 8052639, 7937884

32. MAR04796, EC 2.3.2.2
   H2O + leukotriene C4 -> glutamate + LTD4  (cytosol)
   Genes: GGT5 or GGT1 or GGTLC2 or GGT7 or GGT2P or GGT6 or GGTLC3
   Evidence: PMID 1968061 Closed in the default model.

33. MAR01092
   H2O + leukotriene A4 -> 12-epi-LTB4  (cytosol)

34. MAR01096, EC 1.13.11.31, 1.13.11.34
   H+ + leukotriene A4 + NADPH + O2 -> 5,6-epoxytetraene + H2O + NADP+  (nucleus)
   Genes: ALOX5 or ALOX12
   Evidence: PMID 10224163, 9870464, 11323741

35. MAR01098, EC 1.1.1.-
   13,14-dihydro-15-oxo-lipoxin A4 + NADP+ <-> 15-oxo-lipoxin A4 + H+ + NADPH  (cytosol)
   Genes: HSD17B14 or HSD3B7 or DHRS2 or HTATIP2 or RDH10 or MDH1B or RDH12 or CBR4 or CTBP1 or RDH13 or BDH2 or HSD11B1L or SDR9C7 or SDR16C5 or HSD11B2 or SDR42E2 or SDR42E1 or WWOX or AKR1C1 or ADH5 or AKR1B10 or HSD17B11 or AKR1C4 or HSD17B8 or AKR1B15 or RDH14
   Evidence: PMID 10837478

36. MAR01097, EC 1.1.1.141
   15-oxo-lipoxin A4 + H+ + NADH <-> lipoxin A4 + NAD+  (cytosol)
   Genes: HPGD

37. MAR01099, EC 1.1.1.141
   13,14-dihydro-15-oxo-lipoxin A4 + H+ + NADPH <-> 13,14-dihydro-lipoxin A4 + NADP+  (cytosol)
   Genes: HPGD

38. MAR01101, EC 1.1.1.184
   leukotriene B4 + NAD+ -> 12-keto-LTB4 + H+ + NADH  (mitochondria)
   Genes: DHRS4 or CBR1 or CBR3
   Evidence: PMID 9862787, 11368003, 9799565

39. MAR01120, EC 2.5.1.18
   12-keto-LTB4 + GSH <-> 12-oxo-c-LTB3  (mitochondria)
   Genes: MGST1 or GSTO2 or GSTP1 or MGST2 or GSTT2 or GSTZ1 or GSTT2B or GSTM1 or GSTM5 or GSTM3 or MGST3 or PTGES or GSTO1 or HPGDS or GSTM4 or GSTA4 or GSTA3 or GSTA5 or GSTK1 or GSTM2 or GSTA1 or GSTA2
   Evidence: PMID 8244977

40. MAR01124, EC 1.1.1.184
   10,11-dihydro-12R-hydroxy-LTC4 + NADP+ <-> 12-oxo-c-LTB3 + H+ + NADPH  (mitochondria)
   Genes: DHRS4 or CBR1 or CBR3
   Evidence: PMID 8244977

41. MAR01229, EC 1.3.1.-
   12-keto-LTB4 + H+ + NADH -> 10,11-dihydro-12-oxo-LTB4 + NAD+  (mitochondria)
   Genes: PTGR1 or HSD17B12 or TECRL
   Evidence: PMID 9862787, 8244977 Closed in the default model.

42. MAR01232, EC 1.1.1.184
   10,11-dihydro-12-oxo-LTB4 + H+ + NADPH -> 10,11-dihydro-LTB4 + NADP+  (mitochondria)
   Genes: DHRS4 or CBR1 or CBR3
   Evidence: PMID 9862787, 8244977

43. MAR01264, EC 6.2.1.3
   10,11-dihydro-LTB4-CoA + AMP + PPi <-> 10,11-dihydro-LTB4 + ATP + CoA  (mitochondria)
   Genes: ACSL4 or ACSBG1 or ACSL3 or ACSBG2 or SLC27A2 or ACSL1 or ACSL6 or ACSL5 or MEIKIN
   Evidence: PMID 9784915

44. MAR01281, EC 1.1.1.184
   10,11-dihydro-12-epi-LTB4 + NADP+ <-> 10,11-dihydro-12-oxo-LTB4 + H+ + NADPH  (mitochondria)
   Genes: DHRS4 or CBR1 or CBR3

45. MAR01102, EC 1.1.1.184
   leukotriene B4 + NADP+ -> 12-keto-LTB4 + H+ + NADPH  (mitochondria)
   Genes: DHRS4 or CBR1 or CBR3
   Evidence: PMID 7929234, 1326548

46. MAR01103, EC 1.1.1.184
   leukotriene B4 + NAD+ -> 12-keto-LTB4 + H+ + NADH  (endoplasmic reticulum)
   Genes: DHRS4 or CBR1 or CBR3
   Evidence: PMID 9862787, 11368003, 9799565

47. MAR01108, EC 1.14.13.30
   12-keto-LTB4 + H+ + NADPH + O2 -> 12-oxo-20-hydroxy-LTB4 + H2O + NADP+  (endoplasmic reticulum)
   Genes: CYP4F11 or CYP4F22 or CYP4F2 or CYP4F8 or CYP4F3
   Evidence: PMID 9799565, 9862787, 11368003

48. MAR01110, EC 1.14.13.30
   12-oxo-20-hydroxy-LTB4 + H+ + NADPH + O2 -> 12-oxo-20-dihydroxy-LTB4 + H2O + NADP+  (endoplasmic reticulum)
   Genes: CYP4F11 or CYP4F22 or CYP4F2 or CYP4F8 or CYP4F3
   Evidence: PMID 9799565, 9862787, 11368003

49. MAR01112, EC 1.14.13.30
   12-oxo-20-dihydroxy-LTB4 + H+ + NADPH + O2 -> 12-oxo-20-trihydroxy-LTB4 + H2O + NADP+  (endoplasmic reticulum)
   Genes: CYP4F11 or CYP4F22 or CYP4F2 or CYP4F8 or CYP4F3
   Evidence: PMID 9799565, 9862787, 11368003

50. MAR01115
   12-oxo-20-carboxy-LTB4 + H+ + H2O <-> 12-oxo-20-trihydroxy-LTB4  (endoplasmic reticulum)
   Evidence: PMID 9799565, 9862787, 11368003

51. MAR01121, EC 2.5.1.18
   12-keto-LTB4 + GSH <-> 12-oxo-c-LTB3  (endoplasmic reticulum)
   Genes: MGST1 or GSTO2 or GSTP1 or MGST2 or GSTT2 or GSTZ1 or GSTT2B or GSTM1 or GSTM5 or GSTM3 or MGST3 or PTGES or GSTO1 or HPGDS or GSTM4 or GSTA4 or GSTA3 or GSTA5 or GSTK1 or GSTM2 or GSTA1 or GSTA2
   Evidence: PMID 8244977

52. MAR01105, EC 1.1.1.184
   leukotriene B4 + NADP+ -> 12-keto-LTB4 + H+ + NADPH  (peroxisome)
   Genes: DHRS4 or CBR1 or CBR3
   Evidence: PMID 7929234, 1326548

53. MAR01122, EC 2.5.1.18
   12-keto-LTB4 + GSH <-> 12-oxo-c-LTB3  (peroxisome)
   Genes: MGST1 or GSTO2 or GSTP1 or MGST2 or GSTT2 or GSTZ1 or GSTT2B or GSTM1 or GSTM5 or GSTM3 or MGST3 or PTGES or GSTO1 or HPGDS or GSTM4 or GSTA4 or GSTA3 or GSTA5 or GSTK1 or GSTM2 or GSTA1 or GSTA2
   Evidence: PMID 8244977

54. MAR01125, EC 1.1.1.184
   10,11-dihydro-12R-hydroxy-LTC4 + NADP+ <-> 12-oxo-c-LTB3 + H+ + NADPH  (peroxisome)
   Genes: DHRS4 or CBR1 or CBR3
   Evidence: PMID 8244977

55. MAR01230, EC 1.3.1.-
   12-keto-LTB4 + H+ + NADH -> 10,11-dihydro-12-oxo-LTB4 + NAD+  (peroxisome)
   Genes: PTGR1 or HSD17B12 or TECRL
   Evidence: PMID 9862787, 8244977

56. MAR01233, EC 1.1.1.184
   10,11-dihydro-12-oxo-LTB4 + H+ + NADPH -> 10,11-dihydro-LTB4 + NADP+  (peroxisome)
   Genes: DHRS4 or CBR1 or CBR3
   Evidence: PMID 9862787, 8244977

57. MAR01266, EC 6.2.1.3
   10,11-dihydro-LTB4-CoA + AMP + PPi <-> 10,11-dihydro-LTB4 + ATP + CoA  (peroxisome)
   Genes: ACSL4 or ACSBG1 or ACSL3 or ACSBG2 or SLC27A2 or ACSL1 or ACSL6 or ACSL5 or MEIKIN
   Evidence: PMID 9784915

58. MAR01282, EC 1.1.1.184
   10,11-dihydro-12-epi-LTB4 + NADP+ <-> 10,11-dihydro-12-oxo-LTB4 + H+ + NADPH  (peroxisome)
   Genes: DHRS4 or CBR1 or CBR3

59. MAR01106, EC 1.1.1.184
   leukotriene B4 + NAD+ -> 12-keto-LTB4 + H+ + NADH  (peroxisome)
   Genes: DHRS4 or CBR1 or CBR3
   Evidence: PMID 9862787, 11368003, 9799565

60. MAR01116, EC 1.1.1.184
   12-oxo-10,11-dihydro-20-COOH-LTB4 + NADP+ <-> 12-oxo-20-carboxy-LTB4 + H+ + NADPH  (cytosol)
   Genes: DHRS4 or CBR1 or CBR3
   Evidence: PMID 8244977, 9862787

61. MAR01117, EC 1.1.1.184
   12-oxo-10,11-dihydro-20-COOH-LTB4 + NADP+ <-> 12-oxo-20-carboxy-LTB4 + H+ + NADPH  (endoplasmic reticulum)
   Genes: DHRS4 or CBR1 or CBR3
   Evidence: PMID 8244977, 9862787

62. MAR01127, EC 1.14.13.30
   H+ + leukotriene B4 + NADPH + O2 -> 20-OH-LTB4 + H2O + NADP+  (mitochondria)
   Genes: CYP4F11 or CYP4F22 or CYP4F2 or CYP4F8 or CYP4F3 Closed in the default model.

63. MAR01130, EC 1.1.1.1
   20-OH-LTB4 + NAD+ -> 20-oxo-LTB4 + H+ + NADH  (mitochondria)
   Genes: ADHFE1 or ADH6 or ADH1A or ADH7 or ADH1B or ADH5 or ADH4 or ADH1C
   Evidence: PMID 9862787, 11368003, 9799565 Closed in the default model.

64. MAR01128, EC 1.14.13.30
   H+ + leukotriene B4 + NADPH + O2 -> 20-OH-LTB4 + H2O + NADP+  (endoplasmic reticulum)
   Genes: CYP4F11 or CYP4F22 or CYP4F2 or CYP4F8 or CYP4F3 Closed in the default model.

65. MAR01131, EC 1.1.1.1
   20-OH-LTB4 + NAD+ -> 20-oxo-LTB4 + H+ + NADH  (endoplasmic reticulum)
   Genes: ADHFE1 or ADH6 or ADH1A or ADH7 or ADH1B or ADH5 or ADH4 or ADH1C
   Evidence: PMID 9862787, 11368003, 9799565 Closed in the default model.

66. MAR01138, EC 1.14.13.30
   20-OH-LTB4 + H+ + NADPH + O2 -> 20-dihydroxy-LTB4 + H2O + NADP+  (endoplasmic reticulum)
   Genes: CYP4F11 or CYP4F22 or CYP4F2 or CYP4F8 or CYP4F3
   Evidence: PMID 9799565, 9862787, 11368003 Closed in the default model.

67. MAR01136
   20-dihydroxy-LTB4 -> 20-oxo-LTB4 + H2O  (endoplasmic reticulum)
   Evidence: PMID 9799565, 9862787, 11368003 Closed in the default model.

68. MAR01140, EC 1.14.13.30
   20-dihydroxy-LTB4 + H+ + NADPH + O2 -> 20-trihydroxy-LTB4 + H2O + NADP+  (endoplasmic reticulum)
   Genes: CYP4F11 or CYP4F22 or CYP4F2 or CYP4F8 or CYP4F3
   Evidence: PMID 9799565, 9862787, 11368003 Closed in the default model.

69. MAR01134, EC 1.2.1.3
   20-COOH-LTB4 + 2 H+ + NADH -> 20-oxo-LTB4 + H2O + NAD+  (endoplasmic reticulum)
   Genes: ALDH3A2 or ALDH2 or ALDH1B1 or ALDH9A1 or ALDH7A1
   Evidence: PMID 9799565, 9862787, 11368003 Closed in the default model.

70. MAR01142
   20-COOH-LTB4 + H+ + H2O -> 20-trihydroxy-LTB4  (endoplasmic reticulum)
   Evidence: PMID 9799565, 9862787, 11368003 Closed in the default model.

71. MAR01146, EC 1.1.1.184
   5-oxo-6-trans-LTB4 + H+ + NADPH <-> 6-trans-LTB4 + NADP+  (cytosol)
   Genes: DHRS4 or CBR1 or CBR3
   Evidence: PMID 9694844

72. MAR01147, EC 1.1.1.184
   5-oxo-6-trans-LTB4 + H+ + NADPH <-> 6-trans-LTB4 + NADP+  (mitochondria)
   Genes: DHRS4 or CBR1 or CBR3
   Evidence: PMID 9694844

73. MAR01148, EC 1.1.1.184
   5-oxo-6-trans-LTB4 + H+ + NADPH <-> 6-trans-LTB4 + NADP+  (peroxisome)
   Genes: DHRS4 or CBR1 or CBR3
   Evidence: PMID 9694844

74. MAR01149
   5-oxo-6-trans-LTB4 + H+ + NADPH <-> 6,7-dihydro-5-oxo-LTB4 + NADP+  (cytosol)
   Genes: CYP3A43 or CYP2D6 or CYP3A5 or CYP2C18 or CYP2E1 or CYP2J2 or CYP19A1 or CYP1B1 or CYP2C9 or CYP2C8 or CYP1A1 or CYP1A2 or CYP4B1 or CYP2U1 or CYP3A4 or CYP3A7 or CYP2S1 or CYP4F11 or CYP4Z1 or CYP4F12 or CYP4X1 or CYP4F8 or CYP2B6 or CYP2F1 or CYP2A13 or CYP2A7 or CYP2A6 or CYP3A7-CYP3A51P

75. MAR01153, EC 1.14.14.1
   6,7-dihydro-5-oxo-LTB4 + H+ + NADPH <-> 6,7-dihydro-LTB4 + NADP+  (cytosol)
   Genes: CYP3A43 or CYP2D6 or CYP3A5 or CYP2C18 or CYP2E1 or CYP2J2 or CYP19A1 or CYP1B1 or CYP2C9 or CYP2C8 or CYP1A1 or CYP1A2 or CYP4B1 or CYP2U1 or CYP3A4 or CYP3A7 or CYP2C19 or CYP2S1 or CYP4F11 or CYP4Z1 or CYP4F12 or CYP4X1 or CYP4F8 or CYP2B6 or CYP2F1 or CYP2A13 or CYP2A7 or CYP2A6 or CYP3A7-CYP3A51P
   Evidence: PMID 9694844

76. MAR01157, EC 6.2.1.3
   5-oxo-12(R)-hydroxy-eicosa-(8E,10E,14Z)-trienoyl-CoA + AMP + PPi <-> 6,7-dihydro-5-oxo-LTB4 + ATP + CoA  (cytosol)
   Genes: ACSL4 or ACSBG1 or ACSL3 or ACSBG2 or SLC27A2 or ACSL1 or ACSL6 or ACSL5 or MEIKIN
   Evidence: PMID 9784915

77. MAR01150
   5-oxo-6-trans-LTB4 + H+ + NADPH <-> 6,7-dihydro-5-oxo-LTB4 + NADP+  (mitochondria)
   Genes: CYP3A43 or CYP2D6 or CYP3A5 or CYP2C18 or CYP2E1 or CYP2J2 or CYP19A1 or CYP1B1 or CYP2C9 or CYP2C8 or CYP1A1 or CYP1A2 or CYP4B1 or CYP2U1 or CYP3A4 or CYP3A7 or CYP2S1 or CYP4F11 or CYP4Z1 or CYP4F12 or CYP4X1 or CYP4F8 or CYP2B6 or CYP2F1 or CYP2A13 or CYP2A7 or CYP2A6 or CYP3A7-CYP3A51P

78. MAR01154, EC 1.14.14.1
   6,7-dihydro-5-oxo-LTB4 + H+ + NADPH <-> 6,7-dihydro-LTB4 + NADP+  (mitochondria)
   Genes: CYP3A43 or CYP2D6 or CYP3A5 or CYP2C18 or CYP2E1 or CYP2J2 or CYP19A1 or CYP1B1 or CYP2C9 or CYP2C8 or CYP1A1 or CYP1A2 or CYP4B1 or CYP2U1 or CYP3A4 or CYP3A7 or CYP2C19 or CYP2S1 or CYP4F11 or CYP4Z1 or CYP4F12 or CYP4X1 or CYP4F8 or CYP2B6 or CYP2F1 or CYP2A13 or CYP2A7 or CYP2A6 or CYP3A7-CYP3A51P
   Evidence: PMID 9694844

79. MAR01151
   5-oxo-6-trans-LTB4 + H+ + NADPH <-> 6,7-dihydro-5-oxo-LTB4 + NADP+  (endoplasmic reticulum)
   Genes: CYP3A43 or CYP2D6 or CYP3A5 or CYP2C18 or CYP2E1 or CYP2J2 or CYP19A1 or CYP1B1 or CYP2C9 or CYP2C8 or CYP1A1 or CYP1A2 or CYP4B1 or CYP2U1 or CYP3A4 or CYP3A7 or CYP2S1 or CYP4F11 or CYP4Z1 or CYP4F12 or CYP4X1 or CYP4F8 or CYP2B6 or CYP2F1 or CYP2A13 or CYP2A7 or CYP2A6 or CYP3A7-CYP3A51P

80. MAR01155, EC 1.14.14.1
   6,7-dihydro-5-oxo-LTB4 + H+ + NADPH <-> 6,7-dihydro-LTB4 + NADP+  (endoplasmic reticulum)
   Genes: CYP3A43 or CYP2D6 or CYP3A5 or CYP2C18 or CYP2E1 or CYP2J2 or CYP19A1 or CYP1B1 or CYP2C9 or CYP2C8 or CYP1A1 or CYP1A2 or CYP4B1 or CYP2U1 or CYP3A4 or CYP3A7 or CYP2C19 or CYP2S1 or CYP4F11 or CYP4Z1 or CYP4F12 or CYP4X1 or CYP4F8 or CYP2B6 or CYP2F1 or CYP2A13 or CYP2A7 or CYP2A6 or CYP3A7-CYP3A51P
   Evidence: PMID 9694844

81. MAR01152
   5-oxo-6-trans-LTB4 + H+ + NADPH <-> 6,7-dihydro-5-oxo-LTB4 + NADP+  (peroxisome)
   Genes: CYP3A43 or CYP2D6 or CYP3A5 or CYP2C18 or CYP2E1 or CYP2J2 or CYP19A1 or CYP1B1 or CYP2C9 or CYP2C8 or CYP1A1 or CYP1A2 or CYP4B1 or CYP2U1 or CYP3A4 or CYP3A7 or CYP2S1 or CYP4F11 or CYP4Z1 or CYP4F12 or CYP4X1 or CYP4F8 or CYP2B6 or CYP2F1 or CYP2A13 or CYP2A7 or CYP2A6 or CYP3A7-CYP3A51P

82. MAR01156, EC 1.14.14.1
   6,7-dihydro-5-oxo-LTB4 + H+ + NADPH <-> 6,7-dihydro-LTB4 + NADP+  (peroxisome)
   Genes: CYP3A43 or CYP2D6 or CYP3A5 or CYP2C18 or CYP2E1 or CYP2J2 or CYP19A1 or CYP1B1 or CYP2C9 or CYP2C8 or CYP1A1 or CYP1A2 or CYP4B1 or CYP2U1 or CYP3A4 or CYP3A7 or CYP2C19 or CYP2S1 or CYP4F11 or CYP4Z1 or CYP4F12 or CYP4X1 or CYP4F8 or CYP2B6 or CYP2F1 or CYP2A13 or CYP2A7 or CYP2A6 or CYP3A7-CYP3A51P
   Evidence: PMID 9694844

83. MAR01158, EC 6.2.1.3
   5-oxo-12(R)-hydroxy-eicosa-(8E,10E,14Z)-trienoyl-CoA + AMP + PPi -> 6,7-dihydro-5-oxo-LTB4 + ATP + CoA  (mitochondria)
   Genes: ACSL4 or ACSBG1 or ACSL3 or ACSBG2 or SLC27A2 or ACSL1 or ACSL6 or ACSL5 or MEIKIN
   Evidence: PMID 9784915 Closed in the default model.